UMP biosynthesis II in Turicimonas muris
Subsystem of YL45 (AGStecher/OMM12-Resource), a genome-scale metabolic model of Turicimonas muris. It holds 8 reactions and 5 genes.

reaction | equation | compartment | EC | gene rule | PMID
rxn00414_c0: hydrogen-carbonate:L-glutamine amido-ligase (ADP-forming, carbamate-phosphorylating) | H2O + 2 ATP + L-Glutamine + H2CO3 => Phosphate + 2 H+ + 2 ADP + L-Glutamate + Carbamoylphosphate | cytosol | 6.3.5.5, 2.7.2.9 | QQQ97327_1 and QQQ97329_1 | -
rxn01018_c0: Carbamoyl-phosphate:L-aspartate carbamoyltransferase | Carbamoylphosphate + L-Aspartate <=> Phosphate + H+ + N-Carbamoyl-L-aspartate | cytosol | 2.1.3.2 | - | -
rxn01465_c0: (S)-Dihydroorotate amidohydrolase | H2O + S-Dihydroorotate <=> H+ + N-Carbamoyl-L-aspartate | cytosol | 3.5.2.3 | - | -
rxn07456_c0: rxn07456 | NH3 + 2 ATP + H2CO3 => Phosphate + 2 H+ + 2 ADP + Carbamoylphosphate | cytosol | 6.3.5.5, 2.7.2.9 | QQQ97327_1 and QQQ97329_1 | -
rxn08335_c0: (S)-dihydroorotate:quinone oxidoreductase | S-Dihydroorotate + Ubiquinone-8 => Orotate + Ubiquinol-8 | cytosol | 1.3.5.2 | QQQ96827_1 | -
rxn01362_c0: Orotidine-5'-phosphate:diphosphate phospho-alpha-D-ribosyl-transferase | PRPP + Orotate => PPi + H+ + Orotidylic acid | cytosol | 2.4.2.10 | QQQ97843_1 | -
rxn00710_c0: orotidine-5'-phosphate carboxy-lyase (UMP-forming) | H+ + Orotidylic acid => CO2 + UMP | cytosol | 4.1.1.23 | QQQ95927_1 | -
rxn11759_c0: 5-fluorouridine monophosphate:diphosphate phospho-alpha-D-ribosyl-transferase | PRPP + 5-FU => PPi + 5-Fluorouridine monophosphate | cytosol | 2.4.2.10 | QQQ97843_1 | -